Cardiolipin Biosynthesis CL(a-13:0/i-12:0/i-22:0/i-19:0) (SMP0045557, PW046463)

Organism: Homo sapiens
Category: Disease

Summary
Cardiolipin (CL) is an important component of the inner mitochondrial membrane where it constitutes about 20% of the total lipid composition. It is essential for the optimal function of numerous enzymes that are involved in mitochondrial energy metabolism. (Wikipedia) Cardiolipin biosynthesis occurs mainly in the mitochondria, but there also exists an alternative synthesis route for CDP-diacylglycerol that takes place in the endoplasmic reticulum. This second route may supplement this pathway. All membrane-localized enzymes are coloured dark green in the image. First, dihydroxyacetone phosphate (or glycerone phosphate) from glycolysis is used by the cytosolic enzyme glycerol-3-phosphate dehydrogenase [NAD(+)] to synthesize sn-glycerol 3-phosphate. Second, the mitochondrial outer membrane enzyme glycerol-3-phosphate acyltransferase esterifies an acyl-group to the sn-1 position of sn-glycerol 3-phosphate to form 1-acyl-sn-glycerol 3-phosphate (lysophosphatidic acid or LPA). Third, the enzyme 1-acyl-sn-glycerol-3-phosphate acyltransferase converts LPA into phosphatidic acid (PA or 1,2-diacyl-sn-glycerol 3-phosphate) by esterifying an acyl-group to the sn-2 position of the glycerol backbone. PA is then transferred to the inner mitochondrial membrane to continue cardiolipin synthesis. Fourth, magnesium-dependent phosphatidate cytidylyltransferase catalyzes the conversion of PA into CDP-diacylglycerol. Fifth, CDP-diacylglycerol--glycerol-3-phosphate 3-phosphatidyltransferase synthesizes phosphatidylglycerophosphate (PGP). Sixth, phosphatidylglycerophosphatase and protein-tyrosine phosphatase dephosphorylates PGP to form phosphatidylglycerol (PG). Last, cardiolipin synthase catalyzes the synthesis of cardiolipin by transferring a phosphatidyl group from a second CDP-diacylglycerol to PG. It requires a divalent metal cation cofactor. Newly synthesized cardiolipins undergo remodeling, a process carried out by the enzyme tafazzin. A mutated tafazzin gene disrupts this post-synthetic remodeling and causes Barth syndrome (BTHS), an X-linked human disease (PMID: 16973164). BTHS patients seem to lack acyl specificity and consequently, many potential cardiolipin species can exist (PMID: 16226238).

Proteins
Phosphatidate cytidylyltransferase 2 (CDS2, O95674); Cardiolipin synthase (CRLS1, Q9UJA2); CDP-diacylglycerol--glycerol-3-phosphate 3-phosphatidyltransferase, mitochondrial (PGS1, Q32NB8); Glycerol-3-phosphate acyltransferase 1, mitochondrial (GPAM, Q9HCL2); Glycerol-3-phosphate dehydrogenase [NAD(+)], cytoplasmic (GPD1, P21695); Phosphatidylglycerophosphatase and protein-tyrosine phosphatase 1 (PTPMT1, Q8WUK0); 1-acyl-sn-glycerol-3-phosphate acyltransferase epsilon (AGPAT5, Q9NUQ2)

Metabolites
Anteisotridecanoyl-CoA; CDP-DG(a-13:0/i-12:0); CDP-DG(i-22:0/i-19:0); CL(a-13:0/i-12:0/i-22:0/i-19:0); Coenzyme A; Cytidine monophosphate; Cytidine triphosphate; Dihydroxyacetone phosphate; Glycerol 3-phosphate; Hydrogen Ion; Isododecanoyl-CoA; LPA(a-13:0/0:0); NAD; NADH; PA(a-13:0/i-12:0); PG(a-13:0/i-12:0); PGP(a-13:0/i-12:0); Phosphate; Pyrophosphate; Water

Reactions and transport
1. NADH + Dihydroxyacetone phosphate + Hydrogen Ion => NAD + Glycerol 3-phosphate; enzyme: Glycerol-3-phosphate dehydrogenase [NAD(+)], cytoplasmic (GPD1)
2. Anteisotridecanoyl-CoA + Glycerol 3-phosphate => Coenzyme A + LPA(a-13:0/0:0); enzyme: Glycerol-3-phosphate acyltransferase 1, mitochondrial (GPAM)
3. Isododecanoyl-CoA + LPA(a-13:0/0:0) => Coenzyme A + PA(a-13:0/i-12:0); enzyme: 1-acyl-sn-glycerol-3-phosphate acyltransferase epsilon (AGPAT5)
4. PA(a-13:0/i-12:0) + Cytidine triphosphate => CDP-DG(a-13:0/i-12:0) + Pyrophosphate; enzyme: Phosphatidate cytidylyltransferase 2 (CDS2); EC 2.7.7.41
5. CDP-DG(a-13:0/i-12:0) + Glycerol 3-phosphate => Cytidine monophosphate + PGP(a-13:0/i-12:0); enzyme: CDP-diacylglycerol--glycerol-3-phosphate 3-phosphatidyltransferase, mitochondrial (PGS1); EC 2.7.8.5
6. Water + PGP(a-13:0/i-12:0) => PG(a-13:0/i-12:0) + Phosphate; enzyme: Phosphatidylglycerophosphatase and protein-tyrosine phosphatase 1 (PTPMT1)
7. CDP-DG(i-22:0/i-19:0) + PG(a-13:0/i-12:0) => Cytidine monophosphate + CL(a-13:0/i-12:0/i-22:0/i-19:0); enzyme: Cardiolipin synthase (CRLS1)

Linked pathways
Glycolysis via Dihydroxyacetone phosphate

References
PMID 16678169, PMID 21173190, PMID 22409430, PMID 18238778, PMID 16460752, PMID 24549054, PMID 7772607, PMID 14702039, PMID 17974005